A KEGG organism pathway
Organism: Synechococcus sp. CC9902 (Prokaryotes > Bacteria > Cyanobacteriota > Synechococcus)
Derived from the reference map by orthology, which does not show that the pathway is active here.

Reaction sequence 1 (genes listed for only part of it)
1. Sulfur-carrier protein => Adenylyl-[sulfur-carrier protein]. Reaction R07459. No gene is listed for this step.
2. Adenylyl-[sulfur-carrier protein] => Thiocarboxy-[sulfur-carrier protein]. Reaction R07461. No gene is listed for this step.
3. New starting compound: Glycine => Iminoglycine. Glycine + Oxygen <=> Iminoglycine + Hydrogen peroxide (R07463, EC 1.4.3.19). Catalysed by glycine oxidase: Syncc9902_2170, Syncc9902_2302.
4. 1-Deoxy-D-xylulose 5-phosphate + Iminoglycine + Thiocarboxy-[sulfur-carrier protein] => 2-[(2R,5Z)-2-Carboxy-4-methylthiazol-5(2H)-ylidene]ethyl phosphate. 1-Deoxy-D-xylulose 5-phosphate + Iminoglycine + Thiocarboxy-[sulfur-carrier protein] <=> 2-[(2R,5Z)-2-Carboxy-4-methylthiazol-5(2H)-ylidene]ethyl phosphate + Sulfur-carrier protein + 2 H2O (R10247, EC 2.8.1.10). Catalysed by thiazole synthase: Syncc9902_0051.
5. 2-[(2R,5Z)-2-Carboxy-4-methylthiazol-5(2H)-ylidene]ethyl phosphate => 2-(2-Carboxy-4-methylthiazol-5-yl)ethyl phosphate. Reaction R09977. No gene is listed for this step.
6. New starting compound: Aminoimidazole ribotide => 4-Amino-2-methyl-5-(phosphooxymethyl)pyrimidine. Aminoimidazole ribotide + S-Adenosyl-L-methionine <=> 4-Amino-2-methyl-5-(phosphooxymethyl)pyrimidine + 5'-Deoxyadenosine + L-Methionine + Formate + CO (R03472, EC 4.1.99.17). Catalysed by phosphomethylpyrimidine synthase: Syncc9902_0167.
7. 4-Amino-2-methyl-5-(phosphooxymethyl)pyrimidine => 4-Amino-5-hydroxymethyl-2-methylpyrimidine diphosphate. Reaction R04509. No gene is listed for this step.
8. 4-Amino-5-hydroxymethyl-2-methylpyrimidine diphosphate + 2-(2-Carboxy-4-methylthiazol-5-yl)ethyl phosphate => Thiamin monophosphate. 4-Amino-5-hydroxymethyl-2-methylpyrimidine diphosphate + 2-(2-Carboxy-4-methylthiazol-5-yl)ethyl phosphate <=> Thiamin monophosphate + Diphosphate + CO2 (R10712, EC 2.5.1.3). Catalysed by thiamine-phosphate pyrophosphorylase: Syncc9902_1502.
9. Thiamin monophosphate => Thiamin diphosphate. ATP + Thiamin monophosphate <=> ADP + Thiamin diphosphate (R00617, EC 2.7.4.16). Catalysed by thiamine-monophosphate kinase: Syncc9902_0027.

Further reactions
Thiamin monophosphate => Thiamine. Thiamin monophosphate + H2O <=> Thiamine + Orthophosphate (R02135, EC 3.1.3.100). Catalysed by ribosome biogenesis GTPase / thiamine phosphate phosphatase: Syncc9902_0022.
4-Amino-5-hydroxymethyl-2-methylpyrimidine diphosphate + 4-Methyl-5-(2-phosphooxyethyl)thiazole => Thiamin monophosphate. 4-Amino-5-hydroxymethyl-2-methylpyrimidine diphosphate + 4-Methyl-5-(2-phosphooxyethyl)thiazole <=> Diphosphate + Thiamin monophosphate (R03223, EC 2.5.1.3). Catalysed by thiamine-phosphate pyrophosphorylase: Syncc9902_1502.
Thiamin diphosphate => Thiamin monophosphate. Thiamin diphosphate + H2O <=> Thiamin monophosphate + Orthophosphate (R00615, EC 3.6.1.-). Catalysed by ribosome biogenesis GTPase / thiamine phosphate phosphatase: Syncc9902_0022.
Thiamin diphosphate => Thiamin triphosphate. Thiamin diphosphate + ADP <=> Thiamin triphosphate + AMP (R11319, EC 2.7.4.3). Catalysed by adenylate kinase: Syncc9902_1974.
D-Glyceraldehyde 3-phosphate + Pyruvate => 1-Deoxy-D-xylulose 5-phosphate. Pyruvate + D-Glyceraldehyde 3-phosphate <=> 1-Deoxy-D-xylulose 5-phosphate + CO2 (R05636, EC 2.2.1.7). Catalysed by 1-deoxy-D-xylulose-5-phosphate synthase: Syncc9902_1069.
[Enzyme]-cysteine + L-Cysteine => [Enzyme]-S-sulfanylcysteine. [Enzyme]-cysteine + L-Cysteine <=> [Enzyme]-S-sulfanylcysteine + L-Alanine (R07460, EC 2.8.1.7). Catalysed by cysteine desulfurase: Syncc9902_1108, Syncc9902_2109.

The pathway described above: Thiamine metabolism - Synechococcus sp. CC9902
KEGG pathway sye00730
Class: Metabolism > Metabolism of cofactors and vitamins
